FNEB6-bin-6_model_KBase_model (celawson87/reverseEcology): Ascorbate and aldarate metabolism
Organism: an organism or community that the file does not name
3 reactions and 6 genes.
The model file names no subsystems; reactions are grouped by the subsystem or pathway that their identifiers have in BiGG, VMH, KEGG or MetaCyc, so a group may be only a fragment of its pathway.

reaction | equation | compartment | EC | gene rule | PMID
galactarate hydro lyase 5 dehydro 4 deoxy D glucarate forming | D-Mucic acid => H2O + 5-Dehydro-4-deoxy-D-glucarate | cytosol_0 | 4.2.1.42 | FNEB6-bin-6.genome.CDS.6093 or FNEB6-bin-6.genome.CDS.6098 or FNEB6-bin-6.genome.CDS.6588 or FNEB6-bin-6.genome.CDS.6085 | -
L-Arabinonate hydro-lyase | L-Arabinonate => H2O + 2-Dehydro-3-deoxy-L-pentonate | cytosol_0 | 4.2.1.25 | FNEB6-bin-6.genome.CDS.5437 | -
2-Dehydro-3-deoxy-L-arabinonate hydro-lyase | 2-Dehydro-3-deoxy-L-pentonate => H2O + 2,5-Dioxopentanoate | cytosol_0 | 4.2.1.141, 4.2.1.43 | FNEB6-bin-6.genome.CDS.6113 | -